Edwardsiella_ictaluri_Metacyc (JunGeng/Microbiota-D3): methylerythritol phosphate pathway I
Organism: Edwardsiella ictaluri
8 reactions and 8 genes.

- D-glyceraldehyde 3-phosphate + H+ + pyruvate → CO2 + 1-deoxy-D-xylulose 5-phosphate in the system. 1-deoxy-D-xylulose-5-phosphate synthase;1-deoxy-D-xylulose 5-phosphate synthase;1-deoxyxylulose-5-phosphate synthase (EC 2.2.1.7), encoded by dxs or DB741_RS06280.
- 2-C-methyl-D-erythritol 4-phosphate + NADP+ ⇌ 1-deoxy-D-xylulose 5-phosphate + NADPH + H+ in the system. 1-deoxy-D-xylulose 5-phosphate reductoisomerase;1-deoxy-D-ribulose 5-phosphate reductoisomerase (EC 1.1.1.267), encoded by ispC.
- 2-C-methyl-D-erythritol 4-phosphate + CTP + H+ → 4-(cytidine 5'-diphospho)-2-C-methyl-D-erythritol + diphosphate in the system. 2-C-methyl-D-erythritol 4-phosphate cytidylyltransferase;4-diphosphocytidyl-2C-methyl-D-erythritol synthase (EC 2.7.7.60), encoded by ispD.
- 4-(cytidine 5'-diphospho)-2-C-methyl-D-erythritol + ATP → 2-phospho-4-(cytidine 5'-diphospho)-2-C-methyl-D-erythritol + ADP + H+ in the system. 4-(cytidine 5'-diphospho)-2-C-methyl-D-erythritol kinase;4-diphosphocytidyl-2-C-methyl-D-erythritol kinase (EC 2.7.1.148), encoded by ispE.
- 2-phospho-4-(cytidine 5'-diphospho)-2-C-methyl-D-erythritol → 2-C-methyl-D-erythritol-2,4-cyclodiphosphate + CMP in the system. 2-C-methyl-D-erythritol 2,4-cyclodiphosphate synthase;2C-methyl-D-erythritol 2,4-cyclodiphosphate synthase (EC 4.6.1.12), encoded by ispF.
- 2-C-methyl-D-erythritol-2,4-cyclodiphosphate + Reduced-flavodoxins → (E)-4-hydroxy-3-methylbut-2-en-1-yl diphosphate + Oxidized-flavodoxins + H+ + H2O in the system. 1-hydroxy-2-methyl-2-(E)-butenyl 4-diphosphate synthase (EC 1.17.7.3), encoded by ispG.
- (E)-4-hydroxy-3-methylbut-2-en-1-yl diphosphate + 2 H+ + 2 Reduced-ferredoxins → isopentenyl diphosphate + 2 Oxidized-ferredoxins + H2O in the system. isopentenyl-diphosphate:NAD(P)+ oxidoreductase (EC 1.17.7.4), encoded by ispH.
- (E)-4-hydroxy-3-methylbut-2-en-1-yl diphosphate + 2 H+ + 2 Reduced-ferredoxins → dimethylallyl diphosphate + 2 Oxidized-ferredoxins + H2O in the system. dimethylallyl-diphosphate:NAD(P)+ oxidoreductase (EC 1.17.7.4), encoded by ispH.